EMBL GEMs Dialister micraerophilus DSM 19965: Murein Recycling
Organism: Dialister micraerophilus DSM 19965
10 reactions and 4 genes.
The model file names no subsystems; reactions are grouped by the subsystem or pathway that their identifiers have in BiGG, VMH, KEGG or MetaCyc, so a group may be only a fragment of its pathway.

1. Murein D,D-endopeptidase (murein4px4px4p) (periplasm) (MDDEP4pp)
   H2O + Three disacharide linked murein units (tetrapeptide crosslinked tetrapeptide (A2pm->D-ala) & tetrapeptide corsslinked tetrapeptide (A2pm->D-ala)) (middle of chain) -> Three disacharide linked murein units (tetrapeptide crosslinked tetrapeptide (A2pm->D-ala), one uncrosslinked tetrapaptide) (middle of chain)  (periplasm)

2. Murein lytic transglycosylase (murein4px4p4p) (periplasm) (MLTGY4pp)
   Three disacharide linked murein units (tetrapeptide crosslinked tetrapeptide (A2pm->D-ala), one uncrosslinked tetrapaptide) (middle of chain) -> N-Acetyl-D-glucosamine(anhydrous)N-Acetylmuramyl-tetrapeptide + Two disacharide linked murein units, tetrapeptide corsslinked tetrapeptide (A2pm->D-ala) (middle of chain)  (periplasm)
   Genes: WP_007555694.1

3. N-Acetyl-D-glucosamine(anhydrous)N-Acetylmuramyl-tetrapeptide amidase (periplasm) (AGM4PApp)
   N-Acetyl-D-glucosamine(anhydrous)N-Acetylmuramyl-tetrapeptide + H2O -> L-alanine-D-glutamate-meso-2,6-diaminoheptanedioate-D-alanine + N-Acetyl-D-glucosamine(anhydrous)N-Acetylmuramic acid  (periplasm)
   Genes: WP_007556429.1

4. Murein D,D-endopeptidase (murein4px4p) (periplasm) (MDDEP1pp)
   H2O + Two disacharide linked murein units, tetrapeptide corsslinked tetrapeptide (A2pm->D-ala) (middle of chain) -> Two linked disacharide tetrapeptide murein units (uncrosslinked, middle of chain)  (periplasm)

5. Murein lytic transglycosylase (murein4p4p) (periplasm) (MLTGY1pp)
   Two linked disacharide tetrapeptide murein units (uncrosslinked, middle of chain) -> 2 N-Acetyl-D-glucosamine(anhydrous)N-Acetylmuramyl-tetrapeptide  (periplasm)
   Genes: WP_007555694.1

6. Murein L,D-endopeptidase (murein3px3p) (periplasm) (MLDEP1pp)
   H2O + Two disacharide linked murein units, tripeptide crosslinked tripeptide (A2pm->A2pm) (middle of chain) -> Two linked disacharide tripeptide murein units (uncrosslinked, middle of chain)  (periplasm)
   Genes: WP_007555385.1 or WP_035062553.1

7. Murein lytic transglycosylase (murein3p3p) (periplasm) (MLTGY3pp)
   Two linked disacharide tripeptide murein units (uncrosslinked, middle of chain) -> 2 N-Acetyl-D-glucosamine(anhydrous)N-Acetylmuramyl-tripeptide  (periplasm)
   Genes: WP_007555694.1

8. N-Acetyl-D-glucosamine(anhydrous)N-Acetylmuramyl-tripeptide amidase (periplasm) (AGM3PApp)
   N-Acetyl-D-glucosamine(anhydrous)N-Acetylmuramyl-tripeptide + H2O -> L-alanine-D-glutamate-meso-2,6-diaminoheptanedioate + N-Acetyl-D-glucosamine(anhydrous)N-Acetylmuramic acid  (periplasm)
   Genes: WP_007556429.1

9. Murein L,D-endopeptidase (murein5px3p) (periplasm) (MLDEP2pp)
   H2O + Two disacharide linked murein units, pentapeptide corsslinked tripeptide (A2pm->A2pm) (middle of chain) -> Two linked disacharide pentapeptide and tripeptide murein units (uncrosslinked, middle of chain)  (periplasm)
   Genes: WP_007555385.1 or WP_035062553.1

10. Murein lytic transglycosylase (murein4p3p) (periplasm) (MLTGY2pp)
   Two linked disacharide tetrapeptide and tripeptide murein units (uncrosslinked, middle of chain) -> N-Acetyl-D-glucosamine(anhydrous)N-Acetylmuramyl-tripeptide + N-Acetyl-D-glucosamine(anhydrous)N-Acetylmuramyl-tetrapeptide  (periplasm)
   Genes: WP_007555694.1